2702.474 (emmamglass/bacterialvaginosis_interactions): Pyruvate metabolism
Organism: Gardnerella vaginalis
4 reactions and 4 genes.
The model file names no subsystems; reactions are grouped by the subsystem or pathway that their identifiers have in BiGG, VMH, KEGG or MetaCyc, so a group may be only a fragment of its pathway.
The model names genes by KEGG entries, such as gva:HMPREF0424_0886. These are probably homologs, not this organism's own genes.

1. Pyruvate Formate Lyase (rxn34258_c), EC 2.3.1.54
   CoA + Pyruvate <-> Acetyl-CoA + Formate  (cytosol)
   Genes: gva:HMPREF0424_0886

2. NTP:pyruvate O2-phosphotransferase (rxn01667_c), EC 2.7.1.40
   NTP + Pyruvate <-> NDP + Phosphoenolpyruvate + H+  (cytosol)
   Genes: gva:HMPREF0424_0607

3. Phosphoenolpyruvate Carboxylase (rxn32421_c), EC 4.1.1.31
   Phosphoenolpyruvate + H2O + CO2 <-> Oxaloacetate + Phosphate + H+  (cytosol)
   Genes: gva:HMPREF0424_0018

4. Glyoxalase Ii (rxn33079_c), EC 3.1.2.6
   (R)-S-Lactoylglutathione + H2O <-> GSH + D-Lactate + H+  (cytosol)
   Genes: hde:HDEF_2129

Genes: gva:HMPREF0424_0886, gva:HMPREF0424_0018, gva:HMPREF0424_0607, hde:HDEF_2129